Pathway: Nitrogen metabolism - Synechocystis sp. PCC 6803 GT-S
KEGG pathway syy00910
Organism: Synechocystis sp. PCC 6803 GT-S (Prokaryotes > Bacteria > Cyanobacteriota > Synechocystis)
Derived from the reference map by orthology, which does not show that the pathway is active here.
Class: Metabolism > Energy metabolism

The biological process of the nitrogen cycle is a complex interplay among different microorganisms catalyzing different reactions, where nitrogen is found in various oxidation states ranging from +5 in nitrate to -3 in ammonia. The core nitrogen cycle involves four reduction pathways and two oxidation pathways. Nitrogen fixation is the process of reducing atmospheric molecular nitrogen to ammonia, a biologically useful reduced form incorporated into amino acids and other vital compounds. The ability of fixing atmospheric nitrogen by the nitrogenase enzyme complex is present in restricted prokaryotes (diazotrophs). The other reduction pathways are assimilatory nitrate reduction and dissimilatory nitrate reduction both for conversion to ammonia, and denitrification. Denitrification is a respiration in which nitrate or nitrite is reduced as a terminal electron acceptor under low oxygen or anoxic conditions, producing gaseous nitrogen compounds (N2, NO and N2O) to the atmosphere. The two oxidation pathways are nitrification and anaerobic ammonium oxidation (anammox). Nitrification is the oxidation of ammonia (NH3) with oxygen into nitrite followed by the oxidation of nitrite into nitrate. The first step is performed by ammonia-oxidizing microorganisms (e.g., Nitrosomonas and Nitrosococcus) and the second step by nitrite-oxidizing microorganisms (e.g., Nitrobacter). Anammox is a biochemical process of oxidizing ammonium (NH4+) into dinitrogen gas (N2) using nitrite as an electron acceptor. It occurs in the anammoxosome, a membrane bound compartment inside the cytoplasm, of anammox bacteria (e.g., Planctomycetes).

[Assimilatory nitrate reduction, nitrate => ammonia (module M00531, complete in this genome)]
Step 1: Nitrate => Nitrite. Nitrite + H2O + 2 Oxidized ferredoxin <=> Nitrate + 2 Reduced ferredoxin (R00791, EC 1.7.7.2). Catalysed by ferredoxin-nitrate reductase: narB (SYNGTS_0914).
Step 2: Nitrite => Ammonia. Ammonia + 2 H2O + 6 Oxidized ferredoxin <=> Nitrite + 6 Reduced ferredoxin + 6 H+ (R00790, EC 1.7.7.1). Catalysed by ferredoxin-nitrite reductase: nirA (SYNGTS_2485).

[Further reactions]
- Nitric oxide => Nitrous oxide. 2 Nitric oxide + 2 Ferrocytochrome c + 2 H+ <=> Nitrous oxide + 2 Ferricytochrome c + H2O (R00294, EC 1.7.2.5). Catalysed by nitric oxide reductase subunit B: norB (SYNGTS_3089).
- Carbamoyl phosphate => Carbamate. ATP + Carbamate <=> ADP + Carbamoyl phosphate (R01395, EC 2.7.2.2). Catalysed by carbamate kinase: arcC (SYNGTS_3147).
- Ammonia => L-Glutamine. ATP + L-Glutamate + Ammonia <=> ADP + Orthophosphate + L-Glutamine (R00253, EC 6.3.1.2). Catalysed by glutamine synthetase: glnA (SYNGTS_0479), glnN (SYNGTS_1939).
- L-Glutamine => L-Glutamate. 2 L-Glutamate + 2 Oxidized ferredoxin <=> L-Glutamine + 2-Oxoglutarate + 2 Reduced ferredoxin + 2 H+ (R00021, EC 1.4.7.1). Catalysed by glutamate synthase (ferredoxin): gltB (SYNGTS_0442), gltB (SYNGTS_2989).
- L-Glutamate <=> Ammonia. L-Glutamate + NADP+ + H2O <=> 2-Oxoglutarate + Ammonia + NADPH + H+ (R00248, EC 1.4.1.13, 1.4.1.4). Catalysed by glutamate dehydrogenase (NADP+): gdhA (SYNGTS_2793); glutamate synthase (NADPH) small chain: gltD (SYNGTS_0201).
- L-Glutamine => L-Glutamate. 2 L-Glutamate + NADP+ <=> L-Glutamine + 2-Oxoglutarate + NADPH + H+ (R00114, EC 1.4.1.13). Catalysed by glutamate synthase (NADPH) small chain: gltD.
- CO2 => HCO3-. HCO3- + H+ <=> CO2 + H2O (R10092, EC 4.2.1.1). Catalysed by carbonic anhydrase: icfA (SYNGTS_1591), icfA (SYNGTS_2307).
- HCO3- + Cyanate => Carbamate. Cyanate + H+ + HCO3- <=> CO2 + Carbamate (R03546, EC 4.2.1.104). Catalysed by cyanate lyase: cynS (SYNGTS_2486).
- Nitrile => Ammonia. Nitrile + 2 H2O <=> Carboxylate + Ammonia (R00540, EC 3.5.5.1). Catalysed by nitrilase: merR (SYNGTS_2754).

[Other genes on the map]
- nrtD (SYNGTS_0915): nitrate transport protein subunit NrtD [K15579]
- nrtC (SYNGTS_0916): nitrate transport protein subunit NrtC [K15578; EC 7.3.2.4]
- nrtB (SYNGTS_0917): nitrate transport protein subunit NrtB [K15577]
- nrtA (SYNGTS_0918): nitrate transport 45kD protein [K15576]

[Compounds on the reference map, across all species]
Oxygen; CO2; Ammonia; L-Glutamate; Formate; L-Glutamine; Nitrite; Carbamoyl phosphate; Hydroxylamine; Nitrate; HCO3-; Formamide; Nitric oxide; Nitrogen; Nitrile; Nitrous oxide; Cyanate; Carbamate; Hydrazine; Nitroalkane

[Modules complete in this genome]
- Assimilatory nitrate reduction, nitrate => ammonia (M00531)

[Related pathways]
- Arginine biosynthesis; Alanine, aspartate and glutamate metabolism; Cyanoamino acid metabolism; Glyoxylate and dicarboxylate metabolism; Methane metabolism; Other carbon fixation pathways
